Lactobacillus vini DSM 20605 (Tjmoutinho/Lactobacillus): Reactions with no subsystem (part 2 of 2)
Organism: Liquorilactobacillus vini DSM 20605
295 reactions and 215 genes.

147. Maltodextrin glucosidase (maltoheptaose) (rxn08936_c)
   H2O + Maltoheptaose ⇌ D-Glucose + Maltohexaose  (cytosol)
   Genes: 1133569_._4_._peg_._1240 or 1133569_._4_._peg_._1640

148. beta-glucosidase (methyl-alpha-D-glucoside) (rxn09978_c), EC 3.2.1.21
   H2O + alpha-Methyl-D-glucoside ⇌ D-Glucose + Methanol  (cytosol)
   Genes: 1133569_._4_._peg_._1809 or 1133569_._4_._peg_._2351 or 1133569_._4_._peg_._701

149. beta-glucosidase (rxn09979_c), EC 3.2.1.21
   H2O + beta-Methylglucoside ⇌ D-Glucose + Methanol  (cytosol)
   Genes: 1133569_._4_._peg_._1809 or 1133569_._4_._peg_._2351 or 1133569_._4_._peg_._701

150. Gal-beta1->3GalNAc-beta1->4Gal-beta1->4Glc-beta1->1'Cer galactohydrolase (rxn03462_c), EC 3.2.1.23
   H2O + GA1 ⇌ Galactose + GA2  (cytosol)
   Genes: 1133569_._4_._peg_._1808 or 1133569_._4_._peg_._709

151. rxn06752 (rxn06752_c), EC 3.2.1.18
   H2O + GM2 ⇌ Neu5Ac + GA2  (cytosol)
   Genes: 1133569_._4_._peg_._1809 or 1133569_._4_._peg_._2351 or 1133569_._4_._peg_._701

152. rxn06394 (rxn06394_c), EC 3.2.1.18
   Neu5Ac + LacCer ⇌ H2O + GM3  (cytosol)
   Genes: 1133569_._4_._peg_._1809 or 1133569_._4_._peg_._2351 or 1133569_._4_._peg_._701

153. rxn03467 (rxn03467_c), EC 3.2.1.18
   H2O + GT1b ⇌ Neu5Ac + GD1b  (cytosol)
   Genes: 1133569_._4_._peg_._1809 or 1133569_._4_._peg_._2351 or 1133569_._4_._peg_._701

154. rxn06760 (rxn06760_c), EC 3.2.1.18
   Neu5Ac + GM1 ⇌ H2O + GD1a  (cytosol)
   Genes: 1133569_._4_._peg_._1809 or 1133569_._4_._peg_._2351 or 1133569_._4_._peg_._701

155. rxn03185 (rxn03185_c), EC 2.4.99.8
   CMP-N-acetylneuraminate + GD1a ⇌ CMP + H+ + GT1b  (cytosol)
   Genes: 1133569_._4_._peg_._1655

156. rxn06759 (rxn06759_c), EC 2.4.99.8
   CMP-N-acetylneuraminate + GM1 ⇌ CMP + H+ + GD1b  (cytosol)
   Genes: 1133569_._4_._peg_._1655

157. ATP:nucleoside-phosphate phosphotransferase (rxn05814_c), EC 2.7.4.4
   ATP + Nucleoside phosphate ⇌ ADP + NDP  (cytosol)
   Genes: 1133569_._4_._peg_._2289

158. myristoyl-lipoteichoic acid synthesis (n=24), unlinked, D-alanine substituted (rxn10317_c)
   24 ATP + 24 D-Alanine + Myristoyllipoteichoic acid (n=24), linked, unsubstituted → 24 PPi + 24 AMP + 50 H+ + Myristoyllipoteichoic acid (n=24), linked, D-alanine substituted  (cytosol)
   Genes: 1133569_._4_._peg_._1381

159. L-Serine hydro-lyase (adding homocysteine) (rxn00953_c), EC 4.2.1.22
   L-Serine + Homocysteine ⇌ H2O + Cystathionine  (cytosol)
   Genes: 1133569_._4_._peg_._788 or 1133569_._4_._peg_._788

160. diacylglycerol kinase (n-C14:1) (rxn08296_c), EC 2.7.1.107
   ATP + 1,2-Diacyl-sn-glycerol ditetradec-7-enoyl ⇌ ADP + 1,2-ditetradec-7-enoyl-sn-glycerol 3-phosphate  (cytosol)
   Genes: 1133569_._4_._peg_._781

161. CDP-diacylglycerol synthetase (n-C14:1) (rxn08308_c), EC 2.7.7.41
   CTP + 1,2-ditetradec-7-enoyl-sn-glycerol 3-phosphate ⇌ PPi + H+ + CDP-1,2-ditetradec-7-enoylglycerol  (cytosol)
   Genes: 1133569_._4_._peg_._739

162. Formate:dihydrofolate ligase (ADP-forming) (rxn01604_c), EC 6.3.4.17
   ATP + Formate + Dihydrofolate ⇌ ADP + Phosphate + 10-Formyldihydrofolate  (cytosol)
   Genes: 1133569_._4_._peg_._1486

163. O3-acetyl-L-serine:thiosulfate 2-amino-2-carboxyethyltransferase (reducing, L-cysteine-forming) (rxn05733_c), EC 2.5.1.47, 2.5.1.49
   H2S2O3 + O-Acetyl-L-serine + trdrd → Acetate + H+ + Sulfite + L-Cysteine + trdox  (cytosol)
   Genes: 1133569_._4_._peg_._257

164. NADH dehydrogenase (menaquinone-8 & 0 protons) (rxn08971_c), EC 1.6.5.3
   NADH + H+ + Menaquinone 8 → NAD + Menaquinol 8  (cytosol)
   Genes: 1133569_._4_._peg_._2035

165. galactosyltransferase I (LPS core synthesis) (rxn08583_c)
   UDP-glucose + glucosyl-inner core oligosaccharide lipid A ⇌ UDP + galactosyl-glucosyl-inner core oligosaccharide lipid A  (cytosol)
   Genes: 1133569_._4_._peg_._1223 or 1133569_._4_._peg_._1667

166. quinone reductase (rxn08976_c), EC 1.6.5.2, 1.6.5.3
   NADH + H+ + 2-Demethylmenaquinone 8 ⇌ NAD + 2-Demethylmenaquinol 8  (cytosol)
   Genes: 1133569_._4_._peg_._2035

167. rxn02687 (rxn02687_c), EC 1.1.1.379, 1.2.1.-
   NAD + (R)-Mandelate ⇌ NADH + H+ + Benzoylformate  (cytosol)
   Genes: 1133569_._4_._peg_._381

168. ATP:sedoheptulose 1-phosphotransferase (rxn02703_c), EC 2.7.1.3
   ATP + Volemulose ⇌ ADP + Sedoheptulose 1-phosphate  (cytosol)
   Genes: 1133569_._4_._peg_._1467

169. reduced-riboflavin:NAD+ oxidoreductase (rxn08521_c), EC 1.5.1.30, 1.5.1.41
   NADH + 2 H+ + Riboflavin ⇌ NAD + Reduced riboflavin  (cytosol)
   Genes: 1133569_._4_._peg_._1652

170. 2-Acetolactate carboxy-lyase (rxn02113_c), EC 4.1.1.5
   H+ + ALCTT → CO2 + ACTN  (cytosol)
   Genes: 1133569_._4_._peg_._566

171. NAD kinase (dTTP) (rxn10060_c), EC 2.7.1.23
   NAD + TTP ⇌ NADP + H+ + dTDP  (cytosol)
   Genes: 1133569_._4_._peg_._868

172. methionyl aminopeptidase (rxn12638_c)
   H2O + gly-pro-L → Glycine + L-Proline  (cytosol)
   Genes: (1133569_._4_._peg_._1244 or 1133569_._4_._peg_._2235) or 1133569_._4_._peg_._1648

173. FACOAL150(anteiso) (rxn05248_c), EC 6.2.1.3
   ATP + CoA + fa4 → PPi + AMP + fa4coa  (cytosol)
   Genes: 1133569_._4_._peg_._952 or 1133569_._4_._peg_._954

174. lactate oxidation (rxn08792_c), EC 1.1.2.3
   L-Lactate + Ubiquinone-8 → Pyruvate + Ubiquinol-8  (cytosol)
   Genes: 1133569_._4_._peg_._1007 or 1133569_._4_._peg_._1180 or 1133569_._4_._peg_._1735 or 1133569_._4_._peg_._2214

175. 2-Acetolactate pyruvate-lyase (carboxylating) (rxn02185_c), EC 2.2.1.6
   TPP + ALCTT ⇌ Pyruvate + 2-Hydroxyethyl-ThPP  (cytosol)
   Genes: 1133569_._4_._peg_._1328

176. menaquinone biosynthesis protein-related (rxn04675_c), EC 2.5.1.64, 4.1.1.71, 4.1.3.-
   CO2 + Pyruvate + SHCHC → 2-Oxoglutarate + H+ + Isochorismate  (cytosol)

177. 2-oxoglutarate:[dihydrolipoyllysine-residue succinyltransferase]-lipoyllysine 2-oxidoreductase (decarboxylating, acceptor-succinylating) (rxn01243_c), EC 1.2.4.2
   2-Oxoglutarate + H+ + Lipoamide ⇌ CO2 + S-Succinyldihydrolipoamide  (cytosol)
   Genes: 1133569_._4_._peg_._1910

178. isopentadecanoyl-Diacylglycerol kinase (rxn10256_c), EC 2.7.1.107
   ATP + 1,2-Diisopentadecanoyl-sn-glycerol ⇌ ADP + 1,2-diisopentadecanoyl-sn-glycerol 3-phosphate  (cytosol)
   Genes: 1133569_._4_._peg_._781

179. isopentadecanoyl-phosphatidate cytidylyltransferase (rxn10223_c), EC 2.7.7.41
   CTP + 1,2-diisopentadecanoyl-sn-glycerol 3-phosphate ⇌ PPi + H+ + CDP-1,2-diisopentadecanoylglycerol  (cytosol)
   Genes: 1133569_._4_._peg_._739

180. Biuret amidohydrolase (rxn03848_c), EC 3.5.1.84
   H2O + H+ + Biuret ⇌ CO2 + NH3 + Urea  (cytosol)
   Genes: 1133569_._4_._peg_._107

181. D-ribose aldose-ketose-isomerase (rxn00798_c), EC 5.3.1.20
   D-Ribose ⇌ D-Ribulose  (cytosol)
   Genes: 1133569_._4_._peg_._1204

182. diacylglycerol kinase (n-C18:1) (rxn08300_c), EC 2.7.1.107
   ATP + 1,2-Diacyl-sn-glycerol dioctadec-11-enoyl ⇌ ADP + 1,2-dioctadec-11-enoyl-sn-glycerol 3-phosphate  (cytosol)
   Genes: 1133569_._4_._peg_._781

183. CDP-diacylglycerol synthetase (n-C18:1) (rxn08312_c), EC 2.7.7.41
   CTP + 1,2-dioctadec-11-enoyl-sn-glycerol 3-phosphate ⇌ PPi + H+ + CDP-1,2-dioctadec-11-enoylglycerol  (cytosol)
   Genes: 1133569_._4_._peg_._739

184. diacylglycerol kinase (n-C16:0) (rxn08297_c), EC 2.7.1.107
   ATP + 1,2-Diacyl-sn-glycerol dihexadecanoyl ⇌ ADP + 1,2-dihexadecanoyl-sn-glycerol 3-phosphate  (cytosol)
   Genes: 1133569_._4_._peg_._781

185. CDP-diacylglycerol synthetase (n-C16:0) (rxn08309_c), EC 2.7.7.41
   CTP + 1,2-dihexadecanoyl-sn-glycerol 3-phosphate ⇌ PPi + H+ + CDP-1,2-dihexadecanoylglycerol  (cytosol)
   Genes: 1133569_._4_._peg_._739

186. isopentadecanoyl-lipoteichoic acid synthesis (n=24), unlinked, D-alanine substituted (rxn10322_c)
   24 ATP + 24 D-Alanine + Isopentadecanoyllipoteichoic acid (n=24), linked, unsubstituted → 24 PPi + 24 AMP + 48 H+ + Isopentadecanoyllipoteichoic acid (n=24), linked, D-alanine substituted  (cytosol)
   Genes: 1133569_._4_._peg_._1381

187. 14-methyl-trans-pentadec-2-enoyl-ACP:NAD+ oxidoreductase (A-specific) (rxn05450_c), EC 1.3.1.0
   NADH + H+ + 14-methyl-trans-pentadec-2-enoyl-ACP → NAD + 14-methyl-pentadecanoyl-ACP  (cytosol)
   Genes: 1133569_._4_._peg_._658

188. Undecaprenyl-diphospho-N-acetylmuramoyl-(N-acetylglucosamine)- (rxn03406_c), EC 6.3.1.2
   ATP + NH3 + Undecaprenyl-diphospho-N-acetylmuramoyl-(N-acetylglucosamine)-L-alanyl-D-glutamyl-L-lysyl-D-alanyl-D-alanine → ADP + Phosphate + H+ + Undecaprenyl-diphospho-N-acetylmuramoyl-(N-acetylglucosamine)-L-alanyl-D-glutaminyl-L-lysyl-D-alanyl-D-alanine  (cytosol)
   Genes: 1133569_._4_._peg_._2291

189. 10-methyl-trans-undec-2-enoyl-ACP:NAD+ oxidoreductase (A-specific) (rxn05448_c), EC 1.3.1.0
   NADH + H+ + 10-methyl-trans-undec-2-enoyl-ACP → NAD + 10-methyl-undecanoyl-ACP  (cytosol)
   Genes: 1133569_._4_._peg_._658

190. 10-methyl-undecanoyl-ACP:malonyl-[acyl-carrier-protein] C-acyltransferase (decarboxylating) (rxn05425_c), EC 2.3.1.0
   Malonyl-acyl-carrierprotein- + 10-methyl-undecanoyl-ACP → CO2 + ACP + 12-methyl-3-oxo-tridecanoyl-ACP  (cytosol)
   Genes: (1133569_._4_._peg_._2246 or 1133569_._4_._peg_._648) and 1133569_._4_._peg_._652

191. 6-methyl-trans-hept-2-enoyl-ACP:NAD+ oxidoreductase (A-specific) (rxn05446_c), EC 1.3.1.0
   NADH + H+ + 6-methyl-trans-hept-2-enoyl-ACP → NAD + 6-methyl-heptanoyl-ACP  (cytosol)
   Genes: 1133569_._4_._peg_._658

192. 6-methyl-heptanoyl-ACP:malonyl-[acyl-carrier-protein] C-acyltransferase (decarboxylating) (rxn05417_c), EC 2.3.1.0
   Malonyl-acyl-carrierprotein- + 6-methyl-heptanoyl-ACP → CO2 + ACP + 8-methyl-3-oxo-nonanoyl-ACP  (cytosol)
   Genes: (1133569_._4_._peg_._2246 or 1133569_._4_._peg_._648) and 1133569_._4_._peg_._652

193. guanylate kinase (GMP:dATP) (rxn09562_c)
   H+ + dATP + GMP ⇌ GDP + dADP  (cytosol)
   Genes: 1133569_._4_._peg_._2289

194. rxn03282 (rxn03282_c), EC 1.1.1.1
   NAD + 5beta-Cholestane-3alpha,7alpha,26-triol ⇌ NADH + H+ + 3alpha,7alpha-Dihydroxy-5beta-cholestan-26-al  (cytosol)
   Genes: 1133569_._4_._peg_._212 or 1133569_._4_._peg_._334

195. Isomaltose 6-alpha-D-glucanohydrolase (rxn01259_c), EC 3.2.1.10
   H2O + Brachiose → 2 D-Glucose  (cytosol)
   Genes: 1133569_._4_._peg_._1240 or 1133569_._4_._peg_._1640

196. RNA transcription (rxn13784_c)
   → RNA transcription  (cytosol)
   Genes: 1133569_._4_._peg_._1636 and 1133569_._4_._peg_._1693 and 1133569_._4_._peg_._1694 and 1133569_._4_._peg_._1727 and 1133569_._4_._peg_._1815 and 1133569_._4_._peg_._1816 and 1133569_._4_._peg_._2272 and 1133569_._4_._peg_._744 and 1133569_._4_._peg_._787

197. N-Methylhexanamide amidohydrolase (rxn02584_c), EC 3.5.1.39
   H2O + N-Methylhexanamide ⇌ Methanamine + Hexanoate  (cytosol)
   Genes: 1133569_._4_._peg_._2249

198. alpha-D-Hexose 1-phosphate 1,6-phosphomutase (rxn02379_c), EC 5.4.2.2
   alpha-D-Hexose 1-phosphate ⇌ alpha-D-Hexose 6-phosphate  (cytosol)
   Genes: 1133569_._4_._peg_._2059

199. isotetradecanoyl-lipoteichoic acid synthesis (n=24), unlinked, D-alanine substituted (rxn10321_c)
   24 ATP + 24 D-Alanine + Isotetradecanoyllipoteichoic acid (n=24), linked, unsubstituted → 24 PPi + 24 AMP + 48 H+ + Isotetradecanoyllipoteichoic acid (n=24), linked, D-alanine substituted  (cytosol)
   Genes: 1133569_._4_._peg_._1381

200. aminopeptidase (rxn12643_c), EC 3.4.13.18
   H2O + Ala-Leu → L-Alanine + L-Leucine  (cytosol)
   Genes: (1133569_._4_._peg_._1244 or 1133569_._4_._peg_._2235) or 1133569_._4_._peg_._1648

201. Secondary_alcohol:NAD+ oxidoreductase (rxn05872_c), EC 1.1.1.1
   NAD + Secondary alcohol ⇌ NADH + H+ + Ketone  (cytosol)
   Genes: 1133569_._4_._peg_._212 or 1133569_._4_._peg_._334

202. FACOAL170(anteiso) (rxn05251_c), EC 6.2.1.3
   ATP + CoA + fa12 → PPi + AMP + fa12coa  (cytosol)
   Genes: 1133569_._4_._peg_._952 or 1133569_._4_._peg_._954

203. Protein biosynthesis (rxn13782_c)
   → Protein biosynthesis  (cytosol)
   Genes: (1133569_._4_._peg_._2299 or 1133569_._4_._peg_._833) and 1133569_._4_._peg_._1188 and 1133569_._4_._peg_._1193 and 1133569_._4_._peg_._122 and 1133569_._4_._peg_._1291 and 1133569_._4_._peg_._1292 and 1133569_._4_._peg_._14 and 1133569_._4_._peg_._1420 and 1133569_._4_._peg_._1635 and 1133569_._4_._peg_._1645 and 1133569_._4_._peg_._1647 and 1133569_._4_._peg_._1696 and 1133569_._4_._peg_._1697 and 1133569_._4_._peg_._1700 and 1133569_._4_._peg_._1701 and 1133569_._4_._peg_._1702 and 1133569_._4_._peg_._1703 and 1133569_._4_._peg_._1704 and 1133569_._4_._peg_._1705 and 1133569_._4_._peg_._1706 and 1133569_._4_._peg_._1707 and 1133569_._4_._peg_._1708 and 1133569_._4_._peg_._1709 and 1133569_._4_._peg_._1710 and 1133569_._4_._peg_._1711 and 1133569_._4_._peg_._1712 and 1133569_._4_._peg_._1713 and 1133569_._4_._peg_._1714 and 1133569_._4_._peg_._1715 and 1133569_._4_._peg_._1716 and 1133569_._4_._peg_._1717 and 1133569_._4_._peg_._1718 and 1133569_._4_._peg_._1719 and 1133569_._4_._peg_._1720 and 1133569_._4_._peg_._1724 and 1133569_._4_._peg_._1725 and 1133569_._4_._peg_._1726 and 1133569_._4_._peg_._1728 and 1133569_._4_._peg_._1733 and 1133569_._4_._peg_._1734 and 1133569_._4_._peg_._1749 and 1133569_._4_._peg_._1750 and 1133569_._4_._peg_._1751 and 1133569_._4_._peg_._1765 and 1133569_._4_._peg_._1767 and 1133569_._4_._peg_._1769 and 1133569_._4_._peg_._2109 and 1133569_._4_._peg_._2116 and 1133569_._4_._peg_._2139 and 1133569_._4_._peg_._2267 and 1133569_._4_._peg_._2278 and 1133569_._4_._peg_._2285 and 1133569_._4_._peg_._247 and 1133569_._4_._peg_._250 and 1133569_._4_._peg_._296 and 1133569_._4_._peg_._301 and 1133569_._4_._peg_._325 and 1133569_._4_._peg_._326 and 1133569_._4_._peg_._409 and 1133569_._4_._peg_._48 and 1133569_._4_._peg_._663 and 1133569_._4_._peg_._734 and 1133569_._4_._peg_._76 and 1133569_._4_._peg_._768 and 1133569_._4_._peg_._769 and 1133569_._4_._peg_._777 and 1133569_._4_._peg_._78 and 1133569_._4_._peg_._784 and 1133569_._4_._peg_._785 and 1133569_._4_._peg_._79 and 1133569_._4_._peg_._828 and 1133569_._4_._peg_._829 and 1133569_._4_._peg_._837 and 1133569_._4_._peg_._838 and 1133569_._4_._peg_._88

204. isohexadecanoyl-Diacylglycerol kinase (rxn10258_c), EC 2.7.1.107
   ATP + 1,2-Diisohexadecanoyl-sn-glycerol ⇌ ADP + 1,2-diisohexadecanoyl-sn-glycerol 3-phosphate  (cytosol)
   Genes: 1133569_._4_._peg_._781

205. isohexadecanoyl-phosphatidate cytidylyltransferase (rxn10225_c), EC 2.7.7.41
   CTP + 1,2-diisohexadecanoyl-sn-glycerol 3-phosphate ⇌ PPi + H+ + CDP-1,2-diisohexadecanoylglycerol  (cytosol)
   Genes: 1133569_._4_._peg_._739

206. palmitoyl-lipoteichoic acid synthesis (n=24), unlinked, D-alanine substituted (rxn10316_c)
   24 ATP + 24 D-Alanine + Palmitoyllipoteichoic acid (n=24), linked, unsubstituted → 24 PPi + 24 AMP + 48 H+ + Palmitoyllipoteichoic acid (n=24), linked, D-alanine substituted  (cytosol)
   Genes: 1133569_._4_._peg_._1381

207. isohexadecanoyl-lipoteichoic acid synthesis (n=24), unlinked, D-alanine substituted (rxn10324_c)
   24 ATP + 24 D-Alanine + Isohexadecanoyllipoteichoic acid (n=24), linked, unsubstituted → 24 PPi + 24 AMP + 48 H+ + Isohexadecanoyllipoteichoic acid (n=24), linked, D-alanine substituted  (cytosol)
   Genes: 1133569_._4_._peg_._1381

208. fatty-acid--CoA ligase (hexadecenoate), peroxisomal (rxn09450_c)
   ATP + CoA + hexadecenoate → PPi + AMP + Hexadecenoyl-CoA  (cytosol)
   Genes: 1133569_._4_._peg_._952 or 1133569_._4_._peg_._954

209. Maltodextrin glucosidase (dextrin) (rxn09989_c)
   5 H2O + Dextrin → 6 D-Glucose  (cytosol)
   Genes: 1133569_._4_._peg_._1240 or 1133569_._4_._peg_._1640

210. UDPglucosamine 4-epimerase (rxn02737_c), EC 5.1.3.16
   UDP-glucosamine ⇌ UDP-galactosamine  (cytosol)
   Genes: 1133569_._4_._peg_._702

211. Arbutin 6-phosphate glucohydrolase (rxn08025_c), EC 3.2.1.86
   H2O + Arbutin-6P ⇌ D-glucose-6-phosphate + Quinol  (cytosol)
   Genes: 1133569_._4_._peg_._1086 or 1133569_._4_._peg_._1312 or 1133569_._4_._peg_._1496 or 1133569_._4_._peg_._1593 or 1133569_._4_._peg_._1594 or 1133569_._4_._peg_._1849 or 1133569_._4_._peg_._1854

212. 6-phospho-beta-glucosidase (rxn09992_c)
   H2O + Salicin-6P → D-glucose-6-phosphate + Saligenin  (cytosol)
   Genes: 1133569_._4_._peg_._1086 or 1133569_._4_._peg_._1312 or 1133569_._4_._peg_._1496 or 1133569_._4_._peg_._1593 or 1133569_._4_._peg_._1594 or 1133569_._4_._peg_._1849 or 1133569_._4_._peg_._1854

213. ATP:erythritol 4-phosphotransferase (rxn01754_c), EC 2.7.1.27
   ATP + Phycite ⇌ ADP + D-Erythritol 4-phosphate  (cytosol)
   Genes: 1133569_._4_._peg_._1972

214. 3-Oxooctodecanoyl-ACP:malonyl-[acyl-carrier-protein] C-acyltransferase (decarboxylating) (rxn05460_c), EC 2.3.1.0
   hexadecanoyl-acp + Malonyl-acyl-carrierprotein- → CO2 + ACP + 3-Oxooctodecanoyl-ACP  (cytosol)
   Genes: (1133569_._4_._peg_._2246 or 1133569_._4_._peg_._648) and 1133569_._4_._peg_._652

215. rxn04132 (rxn04132_c)
   H2O + 5-Hydroxyisourate → CO2 + H+ + (R)-Allantoin  (cytosol)

216. L-Lactate dehydrogenase (menaquinone) (rxn08793_c), EC 1.1.2.3
   L-Lactate + Menaquinone 8 → Pyruvate + Menaquinol 8  (cytosol)
   Genes: 1133569_._4_._peg_._1007 or 1133569_._4_._peg_._1180 or 1133569_._4_._peg_._1735 or 1133569_._4_._peg_._2214

217. ATP:viomycin O-phosphotransferase (rxn02576_c), EC 2.7.1.103
   ATP + Viomycin ⇌ ADP + H+ + O-Phosphoviomycin  (cytosol)
   Genes: 1133569_._4_._peg_._781

218. anteisopentadecanoyl-Diacylglycerol kinase (rxn10257_c), EC 2.7.1.107
   ATP + 1,2-Dianteisopentadecanoyl-sn-glycerol ⇌ ADP + 1,2-dianteisopentadecanoyl-sn-glycerol 3-phosphate  (cytosol)
   Genes: 1133569_._4_._peg_._781

219. anteisopentadecanoyl-phosphatidate cytidylyltransferase (rxn10224_c), EC 2.7.7.41
   CTP + 1,2-dianteisopentadecanoyl-sn-glycerol 3-phosphate ⇌ PPi + H+ + CDP-1,2-dianteisopentadecanoylglycerol  (cytosol)
   Genes: 1133569_._4_._peg_._739

220. anteisopentadecanoyl-lipoteichoic acid synthesis (n=24), unlinked, D-alanine substituted (rxn10323_c)
   24 ATP + 24 D-Alanine + Anteisopentadecanoyllipoteichoic acid (n=24), linked, unsubstituted → 24 PPi + 24 AMP + 47 H+ + Anteisopentadecanoyllipoteichoic acid (n=24), linked, D-alanine substituted  (cytosol)
   Genes: 1133569_._4_._peg_._1381

221. ATP:protein-L-histidine N(pi)-phosphotransferase (rxn06197_c), EC 2.7.13.1
   ATP + Protein histidine ⇌ ADP + H+ + Protein N-pros-phosphohistidine  (cytosol)
   Genes: 1133569_._4_._peg_._1373 or 1133569_._4_._peg_._1573 or 1133569_._4_._peg_._211 or 1133569_._4_._peg_._28

222. L-Serine hydro-lyase (adding homocysteine) (rxn03380_c), EC 4.2.1.22
   L-Serine + Selenohomocysteine ⇌ H2O + Selenocystathionine  (cytosol)
   Genes: 1133569_._4_._peg_._788

223. FACOAL140(ISO) (rxn05247_c), EC 6.2.1.3
   ATP + CoA + fa1 → PPi + AMP + fa1coa  (cytosol)
   Genes: 1133569_._4_._peg_._952 or 1133569_._4_._peg_._954

224. rxn06750 (rxn06750_c), EC 2.4.99.8
   CMP-N-acetylneuraminate + GM2 ⇌ CMP + H+ + GD2  (cytosol)
   Genes: 1133569_._4_._peg_._1655

225. Glycolate oxidase (rxn08655_c)
   Glycolate + Ubiquinone-8 ⇌ Glyoxalate + Ubiquinol-8  (cytosol)
   Genes: 1133569_._4_._peg_._1472

226. 4-methyl-trans-pent-2-enoyl-ACP:NAD+ oxidoreductase (A-specific) (rxn05445_c), EC 1.3.1.0
   NADH + H+ + 4-methyl-trans-pent-2-enoyl-ACP → NAD + 4-methyl-pentanoyl-ACP  (cytosol)
   Genes: 1133569_._4_._peg_._658

227. 4-methyl-pentanoyl-ACP:malonyl-[acyl-carrier-protein] C-acyltransferase (decarboxylating) (rxn05413_c), EC 2.3.1.0
   Malonyl-acyl-carrierprotein- + 4-methyl-pentanoyl-ACP → CO2 + ACP + 6-methyl-3-oxo-heptanoyl-ACP  (cytosol)
   Genes: (1133569_._4_._peg_._2246 or 1133569_._4_._peg_._648) and 1133569_._4_._peg_._652

228. 12-methyl-trans-tridec-2-enoyl-ACP:NAD+ oxidoreductase (A-specific) (rxn05449_c), EC 1.3.1.0
   NADH + H+ + 12-methyl-trans-tridec-2-enoyl-ACP → NAD + 12-methyl-tridecanoyl-ACP  (cytosol)
   Genes: 1133569_._4_._peg_._658

229. 12-methyl-tridecanoyl-ACP:malonyl-[acyl-carrier-protein] C-acyltransferase (decarboxylating) (rxn05429_c), EC 2.3.1.0
   Malonyl-acyl-carrierprotein- + 12-methyl-tridecanoyl-ACP → CO2 + ACP + 14-methyl-3-oxo-pentadecanoyl-ACP  (cytosol)
   Genes: (1133569_._4_._peg_._2246 or 1133569_._4_._peg_._648) and 1133569_._4_._peg_._652

230. [Protein]-L-serine epimerase (rxn06870_c), EC 5.1.1.16
   Protein serine ⇌ [Protein]-D-serine  (cytosol)
   Genes: 1133569_._4_._peg_._436

231. ADP:D-ribose-5-phosphate adenylyltransferase (rxn00773_c), EC 2.7.7.35
   ADP + ribose-5-phosphate ⇌ Phosphate + ADPribose  (cytosol)
   Genes: 1133569_._4_._peg_._1027 or 1133569_._4_._peg_._2142

232. FACOAL170(ISO) (rxn05252_c), EC 6.2.1.3
   ATP + CoA + fa11 → PPi + AMP + fa11coa  (cytosol)
   Genes: 1133569_._4_._peg_._952 or 1133569_._4_._peg_._954

233. CMP-N-acetylneuraminate:alpha-N-acetylneuraminyl-2,3-beta-D-galactoside alpha-2,8-N-acetylneuraminyltransferase (rxn06728_c), EC 2.4.99.8
   CMP-N-acetylneuraminate + alpha-N-Acetylneuraminyl-2,3-beta-D-galactosyl-R ⇌ CMP + H+ + alpha-N-Acetylneuraminyl-2,8-alpha-N-acetylneuraminyl-2,3-beta-D- galactosyl-R  (cytosol)
   Genes: 1133569_._4_._peg_._1655

234. S-Methyl-3-phospho-1-thio-D-glycerate phosphohydrolase (rxn03002_c), EC 3.1.3.14
   H2O + S-Methyl-3-phospho-1-thio-D-glycerate ⇌ Phosphate + H+ + S-Methyl-1-thio-D-glycerate  (cytosol)
   Genes: 1133569_._4_._peg_._1272

235. Lysolecithin 2,3-acylmutase (rxn02391_c), EC 5.4.1.1
   3-Lysolecithin ⇌ 2-Lysolecithin  (cytosol)
   Genes: 1133569_._4_._peg_._172 or 1133569_._4_._peg_._2157

236. FACOAL150(ISO) (rxn05249_c), EC 6.2.1.3
   ATP + CoA + fa3 → PPi + AMP + fa3coa  (cytosol)
   Genes: 1133569_._4_._peg_._952 or 1133569_._4_._peg_._954

237. Dihydrolipoamide:NAD+ oxidoreductase (rxn01241_c), EC 1.8.1.4
   NAD + Dihydrolipoamide ⇌ NADH + H+ + Lipoamide  (cytosol)
   Genes: 1133569_._4_._peg_._1016

238. Glycolate oxidase (rxn08656_c)
   Glycolate + Menaquinone 8 → Glyoxalate + Menaquinol 8  (cytosol)
   Genes: 1133569_._4_._peg_._1472

239. diacylglycerol kinase (n-C12:0) (rxn08294_c), EC 2.7.1.107
   ATP + 1,2-Diacyl-sn-glycerol didodecanoyl ⇌ ADP + 1,2-didodecanoyl-sn-glycerol 3-phosphate  (cytosol)
   Genes: 1133569_._4_._peg_._781

240. CDP-diacylglycerol synthetase (n-C12:0) (rxn08306_c), EC 2.7.7.41
   CTP + 1,2-didodecanoyl-sn-glycerol 3-phosphate ⇌ PPi + H+ + CDP-1,2-didodecanoylglycerol  (cytosol)
   Genes: 1133569_._4_._peg_._739

241. 6-phospho-beta-D-glucosyl-(1->4)-D-glucose 6-phosphoglucohydrolase (rxn00608_c), EC 3.2.1.86
   H2O + cellobiose 6-phoshate → D-Glucose + D-glucose-6-phosphate  (cytosol)
   Genes: (1133569_._4_._peg_._1086 or 1133569_._4_._peg_._1312 or 1133569_._4_._peg_._1496 or 1133569_._4_._peg_._1593 or 1133569_._4_._peg_._1594 or 1133569_._4_._peg_._1849 or 1133569_._4_._peg_._1854) or (1133569_._4_._peg_._1086 or 1133569_._4_._peg_._1312 or 1133569_._4_._peg_._1496 or 1133569_._4_._peg_._1593 or 1133569_._4_._peg_._1594 or 1133569_._4_._peg_._1849 or 1133569_._4_._peg_._1854)

242. 8-methyl-trans-non-2-enoyl-ACP:NAD+ oxidoreductase (A-specific) (rxn05447_c), EC 1.3.1.0
   NADH + H+ + 8-methyl-trans-non-2-enoyl-ACP → NAD + 8-methyl-nonanoyl-ACP  (cytosol)
   Genes: 1133569_._4_._peg_._658

243. 8-methyl-nonanoyl-ACP:malonyl-[acyl-carrier-protein] C-acyltransferase (decarboxylating) (rxn05421_c), EC 2.3.1.0
   Malonyl-acyl-carrierprotein- + 8-methyl-nonanoyl-ACP → CO2 + ACP + 10-methyl-3-oxo-undecanoyl-ACP  (cytosol)
   Genes: (1133569_._4_._peg_._2246 or 1133569_._4_._peg_._648) and 1133569_._4_._peg_._652

244. Undecaprenyl-diphospho-N-acetylmuramoyl-(N-acetylglucosamine)- (rxn03409_c), EC 6.3.1.2
   ATP + NH3 + Undecaprenyl-diphospho-N-acetylmuramoyl--N-acetylglucosamine-L-ala-D-glu-meso-2-6-diaminopimeloyl-D-ala-D-ala → ADP + Phosphate + H+ + Undecaprenyl-diphospho-N-acetylmuramoyl-(N-acetylglucosamine)-L-alanyl-D-glutaminyl-meso-2,6-diaminopimeloyl-D-alanyl-D-alanine  (cytosol)
   Genes: 1133569_._4_._peg_._2291

245. adenylate kinase (Inorganic triphosphate) (rxn10052_c)
   AMP + Triphosphate ⇌ ADP + PPi  (cytosol)
   Genes: 1133569_._4_._peg_._1722

246. rxn04133 (rxn04133_c)
   H2O + 5-Hydroxyisourate → CO2 + H+ + Allantoin  (cytosol)

247. hydrogen peroxide reductase (thioredoxin) (rxn09296_c), EC 1.11.1.-
   H2O2 + trdrd → 2 H2O + trdox  (cytosol)
   Genes: Thioredoxin

248. trans-Octodec-2-enoyl-ACP:NAD+ oxidoreductase (A-specific) (rxn05464_c), EC 1.3.1.0
   NADH + H+ + trans-Octodec-2-enoyl-ACP → NAD + Octodecanoyl-ACP  (cytosol)
   Genes: 1133569_._4_._peg_._658

249. isotetradecanoyl-Diacylglycerol kinase (rxn10255_c), EC 2.7.1.107
   ATP + 1,2-Diisotetradecanoyl-sn-glycerol ⇌ ADP + 1,2-diisotetradecanoyl-sn-glycerol 3-phosphate  (cytosol)
   Genes: 1133569_._4_._peg_._781

250. isotetradecanoyl-phosphatidate cytidylyltransferase (rxn10222_c), EC 2.7.7.41
   CTP + 1,2-diisotetradecanoyl-sn-glycerol 3-phosphate ⇌ PPi + H+ + CDP-1,2-diisotetradecanoylglycerol  (cytosol)
   Genes: 1133569_._4_._peg_._739

251. Glycolate oxidase (rxn08657_c)
   Glycolate + 2-Demethylmenaquinone 8 → Glyoxalate + 2-Demethylmenaquinol 8  (cytosol)
   Genes: 1133569_._4_._peg_._1472

252. fatty-acid--CoA ligase (octadecenoate) (rxn09448_c)
   ATP + CoA + octadecenoate → PPi + AMP + Octadecenoyl-CoA  (cytosol)
   Genes: 1133569_._4_._peg_._952 or 1133569_._4_._peg_._954

253. diacylglycerol kinase (n-C14:0) (rxn08295_c), EC 2.7.1.107
   ATP + 1,2-Diacyl-sn-glycerol ditetradecanoyl ⇌ ADP + 1,2-ditetradecanoyl-sn-glycerol 3-phosphate  (cytosol)
   Genes: 1133569_._4_._peg_._781

254. CDP-diacylglycerol synthetase (n-C14:0) (rxn08307_c), EC 2.7.7.41
   CTP + 1,2-ditetradecanoyl-sn-glycerol 3-phosphate ⇌ PPi + H+ + CDP-1,2-ditetradecanoylglycerol  (cytosol)
   Genes: 1133569_._4_._peg_._739

255. 2-dehydropantoate formaldehyde-lyase (3-methyl-2-oxobutanoate-forming) (rxn00905_c), EC 2.1.2.11, 4.1.2.12
   2-Dehydropantoate ⇌ Formaldehyde + 3-Methyl-2-oxobutanoate  (cytosol)
   Genes: 1133569_._4_._peg_._41

256. formaldehyde:NAD+ oxidoreductase (mycothiol-formylating) (rxn03618_c), EC 1.2.1.-, 1.2.1.66
   NAD + Formaldehyde + Mycothiol ⇌ NADH + H+ + S-Formylmycothiol  (cytosol)
   Genes: 1133569_._4_._peg_._381

257. diacylglycerol kinase (n-C16:1) (rxn08298_c), EC 2.7.1.107
   ATP + 1,2-Diacyl-sn-glycerol dihexadec-9-enoyl ⇌ ADP + 1,2-dihexadec-9-enoyl-sn-glycerol 3-phosphate  (cytosol)
   Genes: 1133569_._4_._peg_._781

258. CDP-diacylglycerol synthetase (n-C16:1) (rxn08310_c), EC 2.7.7.41
   CTP + 1,2-dihexadec-9-enoyl-sn-glycerol 3-phosphate ⇌ PPi + H+ + CDP-1,2-dihexadec-9-enoylglycerol  (cytosol)
   Genes: 1133569_._4_._peg_._739

259. Lysophospholipase L2 (2-acylglycerophosphoethanolamine, n-C18:0) (rxn08843_c), EC 3.1.1.5
   H+ + Glycerophosphoethanolamine + ocdca → H2O + 2-Acyl-sn-glycero-3-phosphoethanolamine (n-C18:0)  (cytosol)

260. Phospholipase A1 (phosphatidylethanolamine, n-C18:0) (periplasm) (rxn09135_c), EC 3.1.1.32
   H+ + ocdca + 2-Acyl-sn-glycero-3-phosphoethanolamine (n-C18:0) → H2O + phosphatidylethanolamine dioctadecanoyl  (cytosol)

261. anteisoheptadecanoyl-UDP-glucosyltransferase (monoglucosyl) (rxn10284_c)
   UDP-glucose + 1,2-Dianteisoheptadecanoyl-sn-glycerol → UDP + Monoglucosyl-1,2 dianteisoheptadecanoylglycerol  (cytosol)

262. anteisoheptadecanoyl-UDP-glucosyltransferase (diglucosyl) (rxn10275_c)
   UDP-glucose + Monoglucosyl-1,2 dianteisoheptadecanoylglycerol → UDP + Diglucosyl-1,2 dianteisoheptadecanoylglycerol  (cytosol)

263. anteisoheptadecanoyl-lipoteichoic acid synthesis (n=24), linked, unsubstituted (rxn10293_c), EC 2.7.8.12
   24 CDPglycerol + Diglucosyl-1,2 dianteisoheptadecanoylglycerol → 24 CMP + 24 H+ + Anteisoheptadecanoyllipoteichoic acid (n=24), linked, unsubstituted  (cytosol)

264. anteisoheptadecanoyl-lipoteichoic acid synthesis (n=24), unlinked, D-alanine substituted (rxn10320_c)
   24 ATP + 24 D-Alanine + Anteisoheptadecanoyllipoteichoic acid (n=24), linked, unsubstituted → 24 PPi + 24 AMP + 48 H+ + Anteisoheptadecanoyllipoteichoic acid (n=24), linked, D-alanine substituted  (cytosol)
   Genes: 1133569_._4_._peg_._1381

265. anteisoheptadecanoyl-lipoteichoic acid synthesis (n=24), linked, glucose substituted (rxn10302_c), EC 2.4.1.52
   24 UDP-glucose + Anteisoheptadecanoyllipoteichoic acid (n=24), linked, unsubstituted → 24 UDP + Anteisoheptadecanoyllipoteichoic acid (n=24), linked, glucose substituted  (cytosol)

266. anteisoheptadecanoyl-lipoteichoic acid synthesis (n=24), linked, N-acetylglucosamine substituted (rxn10311_c), EC 2.7.8.-
   24 UDP-N-acetylglucosamine + Anteisoheptadecanoyllipoteichoic acid (n=24), linked, unsubstituted → 24 UDP + Anteisoheptadecanoyllipoteichoic acid (n=24), linked, N-acetyl-D-glucosamine  (cytosol)

267. TECA4S (rxn10197_c)
   H2O + 30 UDP-glucose + 30 UDP-N-acetyl-D-galactosamine → 30 UDP + 30 H+ + 30 UMP + tcam  (cytosol)

268. 2-octaprenylphenol hydroxylase (rxn12225_c)
   O2 + 2 2-Octaprenylphenol → 2 2-Octaprenyl-6-hydroxyphenol  (cytosol)

269. S-adenosylmethione:2-demthylmenaquinone methyltransferase (menaquinone 7) (rxn13661_c)
   S-Adenosyl-homocysteine + H+ + Menaquinone 7 → S-Adenosyl-L-methionine + 2dmmq7  (cytosol)

270. 1,4-dihydroxy-2-naphthoate octaprenyltransferase (rxn05267_c)
   NADH + CO2 + PPi + H+ + 2dmmq7 → NAD + 1-4-Dihydroxy-2-naphthoate + all-trans-Heptaprenyl diphosphate  (cytosol)

271. rxn12008 (rxn12008_c), EC 2.5.1.-
   Isopentenyldiphosphate + all-trans-Heptaprenyl diphosphate → PPi + H+ + Farnesylfarnesylgeraniol  (cytosol)

272. Adenosine 3',5'-bisphosphate 3'-phosphohydrolase (rxn00137_c), EC 3.1.3.7
   H2O + Adenosine 3-5-bisphosphate → Phosphate + AMP  (cytosol)

273. Lysophospholipase L1 (2-acylglycerophosphoglycerol, n-C18:0) (periplasm) (rxn08815_c), EC 3.1.1.5
   H+ + ocdca + Glycerophosphoglycerol → H2O + 1-Acyl-sn-glycero-3-phosphoglycerol octadecanoyl  (cytosol)

274. Phospholipase A2 (phosphatidylglycerol, n-C18:0) (periplasm) (rxn09163_c), EC 3.1.1.4
   H+ + ocdca + 1-Acyl-sn-glycero-3-phosphoglycerol octadecanoyl → H2O + Phosphatidylglycerol dioctadecanoyl  (cytosol)

275. stearoyl-cardiolipin synthase (rxn10336_c)
   2 Phosphatidylglycerol dioctadecanoyl → Glycerol + Stearoylcardiolipin (B. subtilis)  (cytosol)

276. CDP-glycerol:poly(glycerophosphate) glycerophosphotransferase (rxn10192_c), EC 2.7.8.12
   45 CDPglycerol + N-Acetyl-beta-D-mannosaminyl-1,4-N-acetyl-D- glucosaminyldiphosphoundecaprenol → 45 CMP + 45 H+ + Prenol-45n teichoic acid  (cytosol)

277. D-alanine-poly(phosphoribitol) ligase (rxn10191_c), EC 6.1.1.13
   45 ATP + 45 D-Alanine + Prenol-45n teichoic acid → 45 PPi + 45 AMP + 90 H+ + Prenol-45n teichoic acid-alanine substituted  (cytosol)
   Genes: 1133569_._4_._peg_._1378 and 1133569_._4_._peg_._1379 and 1133569_._4_._peg_._1381

278. Poly(glycerol-phosphate) alpha-glucosyltransferase (rxn10193_c), EC 2.4.1.52
   45 UDP-glucose + Prenol-45n teichoic acid → 45 UDP + Prenol-45n teichoic acid-glucose substituted  (cytosol)

279. stearoyl-UDP-glucosyltransferase (monoglucosyl) (rxn10282_c)
   UDP-glucose + 1,2-Diacyl-sn-glycerol dioctadecanoyl → UDP + Monoglucosyl-1,2 distearoylglycerol  (cytosol)

280. stearoyl-UDP-glucosyltransferase (diglucosyl) (rxn10273_c)
   UDP-glucose + Monoglucosyl-1,2 distearoylglycerol → UDP + Diglucosyl-1,2 distearoylglycerol  (cytosol)

281. stearoyl-lipoteichoic acid synthesis (n=24), linked, unsubstituted (rxn10291_c), EC 2.7.8.12
   24 CDPglycerol + Diglucosyl-1,2 distearoylglycerol → 24 CMP + 24 H+ + Stearoyllipoteichoic acid (n=24), linked, unsubstituted  (cytosol)

282. stearoyl-lipoteichoic acid synthesis (n=24), unlinked, D-alanine substituted (rxn10318_c)
   24 ATP + 24 D-Alanine + Stearoyllipoteichoic acid (n=24), linked, unsubstituted → 24 PPi + 24 AMP + 48 H+ + Stearoyllipoteichoic acid (n=24), linked, D-alanine substituted  (cytosol)
   Genes: 1133569_._4_._peg_._1381

283. stearoyl-lipoteichoic acid synthesis (n=24), linked, glucose substituted (rxn10300_c), EC 2.4.1.52
   24 UDP-glucose + Stearoyllipoteichoic acid (n=24), linked, unsubstituted → 24 UDP + Stearoyllipoteichoic acid (n=24), linked, glucose substituted  (cytosol)

284. stearoyl-lipoteichoic acid synthesis (n=24), linked, N-acetylglucosamine substituted (rxn10309_c), EC 2.7.8.-
   24 UDP-N-acetylglucosamine + Stearoyllipoteichoic acid (n=24), linked, unsubstituted → 24 UDP + Stearoyllipoteichoic acid (n=24), linked, N-acetyl-D-glucosamine  (cytosol)

285. isoheptadecanoyl-UDP-glucosyltransferase (monoglucosyl) (rxn10283_c)
   UDP-glucose + 1,2-Diisoheptadecanoyl-sn-glycerol → UDP + Monoglucosyl-1,2 diisoheptadecanoylglycerol  (cytosol)

286. isoheptadecanoyl-UDP-glucosyltransferase (diglucosyl) (rxn10274_c)
   UDP-glucose + Monoglucosyl-1,2 diisoheptadecanoylglycerol → UDP + Diglucosyl-1,2 diisoheptadecanoylglycerol  (cytosol)

287. isoheptadecanoyl-lipoteichoic acid synthesis (n=24), linked, unsubstituted (rxn10292_c), EC 2.7.8.12
   24 CDPglycerol + Diglucosyl-1,2 diisoheptadecanoylglycerol → 24 CMP + 24 H+ + Isoheptadecanoyllipoteichoic acid (n=24), linked, unsubstituted  (cytosol)

288. isoheptadecanoyl-lipoteichoic acid synthesis (n=24), unlinked, D-alanine substituted (rxn10319_c)
   24 ATP + 24 D-Alanine + Isoheptadecanoyllipoteichoic acid (n=24), linked, unsubstituted → 24 PPi + 24 AMP + 48 H+ + Isoheptadecanoyllipoteichoic acid (n=24), linked, D-alanine substituted  (cytosol)
   Genes: 1133569_._4_._peg_._1381

289. isoheptadecanoyl-lipoteichoic acid synthesis (n=24), linked, glucose substituted (rxn10301_c), EC 2.4.1.52
   24 UDP-glucose + Isoheptadecanoyllipoteichoic acid (n=24), linked, unsubstituted → 24 UDP + Isoheptadecanoyllipoteichoic acid (n=24), linked, glucose substituted  (cytosol)

290. isoheptadecanoyl-lipoteichoic acid synthesis (n=24), linked, N-acetylglucosamine substituted (rxn10310_c), EC 2.7.8.-
   24 UDP-N-acetylglucosamine + Isoheptadecanoyllipoteichoic acid (n=24), linked, unsubstituted → 24 UDP + Isoheptadecanoyllipoteichoic acid (n=24), linked, N-acetyl-D-glucosamine  (cytosol)

291. 2-octaprenyl-6-methoxyphenol hydroxylase (rxn12224_c)
   O2 + 2-Octaprenyl-6-methoxyphenol → H2O + 2-Octaprenyl-6-methoxy-1,4-benzoquinone  (cytosol)

292. biotin-carboxyl-carrier-protein:carbon-dioxide ligase (ADP-forming) (rxn06672_c), EC 6.3.4.14
   ATP + H2CO3 + Holo-[carboxylase] ⇌ ADP + Phosphate + H+ + Carboxybiotin-carboxyl-carrier protein  (cytosol)
   Genes: (1133569_._4_._peg_._2101 or 1133569_._4_._peg_._655) and (1133569_._4_._peg_._2102 or 1133569_._4_._peg_._653) and 1133569_._4_._peg_._1443

293. Acetyl-CoA:carbon-dioxide ligase (ADP-forming) (rxn06673_c), EC 6.4.1.2
   Acetyl-CoA + Carboxybiotin-carboxyl-carrier protein → Malonyl-CoA + Holo-[carboxylase]  (cytosol)
   Genes: 1133569_._4_._peg_._656 and 1133569_._4_._peg_._657

294. glycogen synthase (ADPGlc) (rxn08615_c), EC 2.4.1.21
   ADPglucose + glycogen(n-1) ⇌ ADP + Glycogen  (cytosol)
   Genes: 1133569_._4_._peg_._1321

295. 1,4-alpha-glucan-branching enzyme (rxn05740_c)
   Phosphate + Glycogen ⇌ Glucose-1-phosphate + glycogen(n-1)  (cytosol)
   Genes: 1133569_._4_._peg_._1322